modelBMS (matthiaskoenig/cyfluxviz-toolbox): Histidine Metabolism
Organism: Escherichia coli str. K-12 substr. MG1655
10 reactions and 9 genes.

reaction | equation | compartment | EC | gene rule | PMID
phosphoribosylpyrophosphate synthetase | ATP + alpha-D-Ribose 5-phosphate ⇌ H+ + AMP + 5-Phospho-alpha-D-ribose 1-diphosphate | cytoplasm | 2.7.6.1 | prs [b1207] | -
ATP phosphoribosyltransferase | ATP + 5-Phospho-alpha-D-ribose 1-diphosphate → Diphosphate + 1-(5-Phosphoribosyl)-ATP | cytoplasm | 2.4.2.17 | hisG [b2019] | -
phosphoribosyl-ATP pyrophosphatase | H2O + 1-(5-Phosphoribosyl)-ATP → H+ + Diphosphate + 1-(5-Phosphoribosyl)-AMP | cytoplasm | 3.6.1.31 | hisI [b2026] | -
phosphoribosyl-AMP cyclohydrolase | H2O + 1-(5-Phosphoribosyl)-AMP → 1-(5-Phosphoribosyl)-5-[(5-phosphoribosylamino)methylideneamino]imidazole-4-carboxamide | cytoplasm | 3.5.4.19 | hisI [b2026] | -
1-(5-phosphoribosyl)-5-[(5-phosphoribosylamino)methylideneamino)imidazole-4-carboxamide isomerase | 1-(5-Phosphoribosyl)-5-[(5-phosphoribosylamino)methylideneamino]imidazole-4-carboxamide ⇌ 5-[(5-phospho-1-deoxyribulos-1-ylamino)methylideneamino]-1-(5-phosphoribosyl)imidazole-4-carboxamide | cytoplasm | 5.3.1.16 | hisA [b2024] | -
Imidazole-glycerol-3-phosphate synthase | L-Glutamine + 5-[(5-phospho-1-deoxyribulos-1-ylamino)methylideneamino]-1-(5-phosphoribosyl)imidazole-4-carboxamide → H+ + L-Glutamate + 5-Amino-1-(5-Phospho-D-ribosyl)imidazole-4-carboxamide + D-erythro-1-(Imidazol-4-yl)glycerol 3-phosphate | cytoplasm | 2.4.2.-, 4.1.3.-, 4.3.2. | hisH [b2023] and hisF [b2025] | -
imidazoleglycerol-phosphate dehydratase | D-erythro-1-(Imidazol-4-yl)glycerol 3-phosphate → H2O + 3-(Imidazol-4-yl)-2-oxopropyl phosphate | cytoplasm | 4.2.1.19 | hisB [b2022] | -
histidinol-phosphate transaminase | L-Glutamate + 3-(Imidazol-4-yl)-2-oxopropyl phosphate → 2-Oxoglutarate + L-Histidinol phosphate | cytoplasm | 2.6.1.9 | hisC [b2021] | -
histidinol-phosphatase | H2O + L-Histidinol phosphate → Phosphate + L-Histidinol | cytoplasm | 3.1.3.15 | hisB [b2022] | -
histidinol dehydrogenase | H2O + 2 NAD+ + L-Histidinol → 3 H+ + 2 NADH + L-Histidine | cytoplasm | 1.1.1.23 | hisD [b2020] | -